Lactobacillus_SEED_model (Devlin-Moyer/macaw): Glyoxylate and dicarboxylate metabolism
Organism: an organism or community that the file does not name
8 reactions and 7 genes.
The model file names no subsystems; reactions are grouped by the subsystem or pathway that their identifiers have in BiGG, VMH, KEGG or MetaCyc, so a group may be only a fragment of its pathway.

1. Glycerate NAD plus oxidoreductase, EC 1.1.1.60
   NAD + Glycerate <=> NADH + H+ + Tartronate semialdehyde  (cytosol_0)
   Genes: NC_004567.2_prot_YP_004890218.1_2104 or NC_004567.2_prot_YP_004890218.1_2104

2. Glycerate NADP plus oxidoreductase, EC 1.1.1.60
   NADP + Glycerate <=> NADPH + H+ + Tartronate semialdehyde  (cytosol_0)
   Genes: NC_004567.2_prot_YP_004890218.1_2104 or NC_004567.2_prot_YP_004890218.1_2104

3. R tartrate hydro lyase oxaloacetate forming, EC 4.2.1.32
   Tartrate => H2O + Oxaloacetate  (cytosol_0)
   Genes: NC_004567.2_prot_YP_004889008.1_910 or NC_004567.2_prot_YP_004889009.1_911

4. glycine synthase, EC 1.4.4.2, 1.8.1.4, 2.1.2.10
   NAD + Glycine + Tetrahydrofolate <=> NADH + CO2 + NH3 + 5-10-Methylenetetrahydrofolate  (cytosol_0)
   Genes: NC_004567.2_prot_YP_004890350.1_2235

5. 2-Phosphoglycolate phosphohydrolase, EC 3.1.3.18
   H2O + 2-Phosphoglycolate => Phosphate + Glycolate  (cytosol_0)
   Genes: NC_004567.2_prot_YP_004889706.1_1598

6. Glycolate:NADP+ oxidoreductase, EC 1.1.1.26, 1.1.1.79
   NADP + Glycolate <=> NADPH + Glyoxalate + H+  (cytosol_0)
   Genes: NC_004567.2_prot_YP_004888759.1_663 and NC_004567.2_prot_YP_004888759.1_663

7. Glycolate:NAD+ oxidoreductase, EC 1.1.1.26, 1.1.1.29, 1.1.99.14
   NAD + Glycolate <=> NADH + Glyoxalate + H+  (cytosol_0)
   Genes: (NC_004567.2_prot_YP_004888759.1_663 and NC_004567.2_prot_YP_004888759.1_663) or NC_004567.2_prot_YP_004888759.1_663

8. hydroxypyruvate carboxy lyase glycolaldehyde forming, EC 4.1.1.40
   H+ + Hydroxypyruvate <=> CO2 + Glycolaldehyde  (cytosol_0)
   Genes: NC_004567.2_prot_YP_004890457.1_2343

Genes: NC_004567.2_prot_YP_004890218.1_2104, NC_004567.2_prot_YP_004889008.1_910, NC_004567.2_prot_YP_004889009.1_911, NC_004567.2_prot_YP_004888759.1_663, NC_004567.2_prot_YP_004890350.1_2235, NC_004567.2_prot_YP_004889706.1_1598, NC_004567.2_prot_YP_004890457.1_2343